One subsystem of E. coli iJR904 (bioasp/meneco-pp), a genome-scale metabolic model of an organism or community that the file does not name: 9 reactions.
The model file names no subsystems; reactions are grouped by the subsystem or pathway that their identifiers have in BiGG, VMH, KEGG or MetaCyc, so a group may be only a fragment of its pathway.

1. Dihydroxy-acid dehydratase (2,3-dihydroxy-3-methylbutanoate), EC 4.2.1.9
   (R)-2,3-Dihydroxy-3-methylbutanoate => H2O + 3-Methyl-2-oxobutanoate  (cytosol)

2. Isoleucine transaminase, EC 2.6.1.42
   2-Oxoglutarate + ile-L <=> glu-L + (S)-3-Methyl-2-oxopentanoate  (cytosol)

3. 3-isopropylmalate dehydrogenase, EC 1.1.1.85
   3-Carboxy-2-hydroxy-4-methylpentanoate + NAD+ => H+ + 3-Carboxy-4-methyl-2-oxopentanoate + NADH  (cytosol)

4. 2-Oxo-4-methyl-3-carboxypentanoate decarboxylation, EC 1.1.1.85
   3-Carboxy-4-methyl-2-oxopentanoate + H+ => CO2 + 4-Methyl-2-oxopentanoate  (cytosol)

5. 3-isopropylmalate dehydratase, EC 4.2.1.33
   3-Carboxy-2-hydroxy-4-methylpentanoate <=> 2-Isopropylmaleate + H2O  (cytosol)

6. L-threonine deaminase, EC 4.3.1.19
   thr-L => Ammonium + 2-Oxobutanoate  (cytosol)

7. 2-aceto-2-hydroxybutanoate synthase, EC 2.2.1.6
   2-Oxobutanoate + H+ + Pyruvate => CO2 + (S)-2-Aceto-2-hydroxybutanoate  (cytosol)

8. Ketol-acid reductoisomerase (2-Acetolactate), EC 1.1.1.86
   (S)-2-Aceto-2-hydroxybutanoate + H+ + NADPH <=> NADP+ + (R)-2,3-Dihydroxy-3-methylpentanoate  (cytosol)

9. Dihydroxy-acid dehydratase (2,3-dihydroxy-3-methylpentanoate), EC 4.2.1.9
   (R)-2,3-Dihydroxy-3-methylpentanoate => H2O + (S)-3-Methyl-2-oxopentanoate  (cytosol)

Subsystem: Valine, leucine, and isoleucine metabolism